A KEGG organism pathway
Organism: Neisseria gonorrhoeae FA 1090 (Prokaryotes > Bacteria > Betaproteobacteria > Neisseria)
Projected from a reference pathway through KEGG orthologs, so not all of it need apply to this organism.

[Reaction sequence 1]
1. beta-D-Glucose 6-phosphate => D-Glucono-1,5-lactone 6-phosphate. beta-D-Glucose 6-phosphate + NADP+ <=> D-Glucono-1,5-lactone 6-phosphate + NADPH + H+ (R02736, EC 1.1.1.363, 1.1.1.49). Catalysed by glucose-6-phosphate 1-dehydrogenase: NGO_0715. Alternatively: beta-D-Glucose 6-phosphate + NAD+ <=> D-Glucono-1,5-lactone 6-phosphate + NADH + H+ (R10907, EC 1.1.1.363). Catalysed by glucose-6-phosphate 1-dehydrogenase: NGO_0715.
2. D-Glucono-1,5-lactone 6-phosphate => 6-Phospho-D-gluconate. D-Glucono-1,5-lactone 6-phosphate + H2O <=> 6-Phospho-D-gluconate (R02035, EC 3.1.1.31). Catalysed by 6-phosphogluconolactonase: NGO_0716.
3. 6-Phospho-D-gluconate => D-Ribulose 5-phosphate. 6-Phospho-D-gluconate + NADP+ <=> D-Ribulose 5-phosphate + CO2 + NADPH + H+ (R01528, EC 1.1.1.44). Catalysed by 6-phosphogluconate dehydrogenase: NGO_1914. Alternatively: 6-Phospho-D-gluconate + NAD+ <=> D-Ribulose 5-phosphate + CO2 + NADH + H+ (R10221, EC 1.1.1.343). Catalysed by 6-phosphogluconate dehydrogenase: NGO_1914.
4. D-Ribulose 5-phosphate <=> D-Xylulose 5-phosphate (R01529, EC 5.1.3.1). Catalysed by ribulose-phosphate 3-epimerase: NGO_0758.
5. From the product of step 3: D-Ribulose 5-phosphate <=> D-Ribose 5-phosphate. D-Ribose 5-phosphate <=> D-Ribulose 5-phosphate (R01056, EC 5.3.1.6). Catalysed by ribose 5-phosphate isomerase A: NGO_0970.
6. D-Ribose 5-phosphate + D-Xylulose 5-phosphate <=> Sedoheptulose 7-phosphate + D-Glyceraldehyde 3-phosphate. Sedoheptulose 7-phosphate + D-Glyceraldehyde 3-phosphate <=> D-Ribose 5-phosphate + D-Xylulose 5-phosphate (R01641, EC 2.2.1.1). Catalysed by transketolase: NGO_1028.
7. Sedoheptulose 7-phosphate + D-Glyceraldehyde 3-phosphate <=> D-Erythrose 4-phosphate + D-Fructose 6-phosphate (R08575, EC 2.2.1.2). Catalysed by transaldolase: NGO_1610.
8. D-Erythrose 4-phosphate + D-Xylulose 5-phosphate <=> D-Fructose 6-phosphate + D-Glyceraldehyde 3-phosphate. D-Fructose 6-phosphate + D-Glyceraldehyde 3-phosphate <=> D-Erythrose 4-phosphate + D-Xylulose 5-phosphate (R01067, EC 2.2.1.1). Catalysed by transketolase: NGO_1028.
9. D-Fructose 6-phosphate <=> alpha-D-Glucose 6-phosphate. alpha-D-Glucose 6-phosphate <=> D-Fructose 6-phosphate (R13199, EC 5.3.1.9). Catalysed by glucose-6-phosphate isomerase: NGO_1668, NGO_0719.
10. alpha-D-Glucose 6-phosphate <=> beta-D-Glucose 6-phosphate (R02739, EC 5.3.1.9). Catalysed by glucose-6-phosphate isomerase: NGO_1668, NGO_0719.

[Reaction sequence 2]
1. beta-D-Glucose 6-phosphate => D-Glucono-1,5-lactone 6-phosphate. Reaction R02736 (NGO_0715), as in step 1 of reaction sequence 1.
2. D-Glucono-1,5-lactone 6-phosphate => 6-Phospho-D-gluconate. Reaction R02035 (NGO_0716), as in step 2 of reaction sequence 1.
3. 6-Phospho-D-gluconate => 2-Dehydro-3-deoxy-6-phospho-D-gluconate. 6-Phospho-D-gluconate <=> 2-Dehydro-3-deoxy-6-phospho-D-gluconate + H2O (R02036, EC 4.2.1.12). Catalysed by phosphogluconate dehydratase: NGO_0714.
4. 2-Dehydro-3-deoxy-6-phospho-D-gluconate <=> D-Glyceraldehyde 3-phosphate + Pyruvate (R05605, EC 4.1.2.14). Catalysed by 2-dehydro-3-deoxyphosphogluconate aldolase / (4S)-4-hydroxy-2-oxoglutarate aldolase: NGO_0713.

[Further reactions]
  D-Fructose 1,6-bisphosphate <=> D-Glyceraldehyde 3-phosphate. D-Fructose 1,6-bisphosphate <=> Glycerone phosphate + D-Glyceraldehyde 3-phosphate (R01068, EC 4.1.2.13). Catalysed by fructose-bisphosphate aldolase, class II: NGO_0034.
  D-Ribose 5-phosphate <=> 5-Phospho-alpha-D-ribose 1-diphosphate. ATP + D-Ribose 5-phosphate <=> AMP + 5-Phospho-alpha-D-ribose 1-diphosphate (R01049, EC 2.7.6.1). Catalysed by ribose-phosphate pyrophosphokinase: NGO_0441.
  D-Fructose 1,6-bisphosphate => D-Fructose 6-phosphate. D-Fructose 1,6-bisphosphate + H2O <=> D-Fructose 6-phosphate + Orthophosphate (R00762, EC 3.1.3.11). Catalysed by fructose-1,6-bisphosphatase I: NGO_0862.
  alpha-D-Glucose 6-phosphate <=> beta-D-Fructose 6-phosphate (R02740, EC 5.3.1.9). Catalysed by glucose-6-phosphate isomerase: NGO_1668, NGO_0719.
  D-Gluconic acid => 6-Phospho-D-gluconate. ATP + D-Gluconic acid <=> ADP + 6-Phospho-D-gluconate (R01737, EC 2.7.1.12). Catalysed by gluconokinase: NGO_2076.
  alpha-D-Ribose 1-phosphate <=> D-Ribose 5-phosphate (R01057, EC 5.4.2.2). Catalysed by phosphomannomutase / phosphoglucomutase: NGO_0375.

The pathway described above: Pentose phosphate pathway - Neisseria gonorrhoeae FA 1090
KEGG pathway ngo00030
Class: Metabolism > Carbohydrate metabolism

[Modules complete in this genome]
  Pentose phosphate pathway (Pentose phosphate cycle) (M00004)
  PRPP biosynthesis, ribose-5P => PRPP (M00005)
  Pentose phosphate pathway, oxidative phase, glucose-6P => ribulose-5P (M00006)
  Pentose phosphate pathway, non-oxidative phase, fructose-6P => ribose-5P (M00007)
  Entner-Doudoroff pathway, glucose-6P => glyceraldehyde-3P + pyruvate (M00008)
